Alternate carbon metabolism in Saccharomyces cerevisiae S288C
Subsystem of The Consensus Genome-Scale Metabolic Model of Yeast (hongzhonglu/digital_cell_course), a genome-scale metabolic model of Saccharomyces cerevisiae S288C. It holds 7 reactions and 4 genes.

1. D-arabinose 1-dehydrogenase (NAD), EC 1.1.1.116
   D-arabinose + NAD -> D-arabinono-1,4-lactone + H+ + NADH  (cytoplasm)
   Genes: ARA2 [YMR041C]
   Evidence: PMID 17097644

2. 2-Deoxy-D-glucose 6-phosphate phosphohydrolase, EC 3.1.3.68
   H2O + 2-deoxy-D-glucose 6-phosphate <-> phosphate + 2-deoxy-D-glucose  (cytoplasm)
   Genes: DOG2 [YHR043C] or DOG1 [YHR044C]
   Note: added after new annotation (PR #142)

3. beta-glucosidase (methyl-alpha-D-glucoside), EC 3.2.1.21
   H2O + methyl alpha-D-glucopyranoside <-> D-glucose + methanol  (cytoplasm)
   Note: added after the Biolog update (PR #149); seed:rxn09978;methyl alpha-D-glucopyranoside_C Source | MetaNetX ID curated (PR #220)

4. arabinose reductase (D-arabinose)
   D-arabinose + H+ + NADPH -> NADP(+) + D-arabinitol  (cytoplasm)
   Note: added after the Biolog update (PR #149); D-arabinose_C Source

5. D-arabinose 1-dehydrogenase (NADP), EC 1.1.1.117
   D-arabinose + NADP(+) -> D-arabinono-1,4-lactone + H+ + NADPH  (cytoplasm)
   Genes: ARA1 [YBR149W]

6. Carboxylic ester hydrolases, EC 3.1.1.-, 3.1.1.2
   acetate + H+ + Hydroquinone -> H2O + 4-hydroxyphenyl acetate  (cytoplasm)
   Note: metabolites observed in metabolomics data (PR #156)

7. 3-oxopropanoate carboxy-lyase, EC 4.1.1.-, 4.2.1.155
   H+ + 3-oxopropanoate -> acetaldehyde + carbon dioxide  (cytoplasm)
   Note: metabolites observed in metabolomics data (PR #156)